One subsystem of AGORA2 Cutibacterium acnes HL030PA1, a genome-scale metabolic model of Cutibacterium acnes HL030PA1, version 2.01: 13 reactions and 12 genes.

1. 3,4-Dihydroxy-2-butanone-4-phosphate synthase, EC 4.1.99.12
   D-ribulose 5-phosphate(2-) -> 3,4-dihydroxy-2-butanone 4-phosphate + Formate + proton  (cytosol)
   Genes: 765103.3.1739_6.peg

2. riboflavin synthase, EC 2.5.1.9
   4-(1-D-Ribitylamino)-5-aminouracil + 3,4-dihydroxy-2-butanone 4-phosphate -> 6,7-Dimethyl-8-(1-D-ribityl)lumazine + 2 Water + hydrogenphosphate  (cytosol)
   Genes: 765103.3.1738_8.peg

3. riboflavin synthase, EC 2.5.1.9
   2 6,7-Dimethyl-8-(1-D-ribityl)lumazine -> 4-(1-D-Ribitylamino)-5-aminouracil + Riboflavin  (cytosol)
   Genes: 765103.3.1740_10.peg

4. Riboflavin Kinase, EC 2.7.1.26
   ATP + Riboflavin -> ADP + FMN + proton  (cytosol)
   Genes: 765103.3.1172_17_19.peg

5. FMN Adenylyltransferase, EC 2.7.7.2
   ATP + FMN + proton -> Flavin adenine dinucleotide oxidized + Diphosphate  (cytosol)
   Genes: 765103.3.1172_17_19.peg

6. diaminohydroxyphosphoribosylaminopryrimidine deaminase (25drapp), EC 3.5.4.26
   2,5-Diamino-6-(ribosylamino)-4-(3H)-pyrimidinone 5-phosphate + Water + proton -> 5-Amino-6-(5-phosphoribosylamino)uracil + Ammonium  (cytosol)
   Genes: 765103.3.1741_2_5.peg

7. 5-amino-6-(5-phosphoribosylamino)uracil reductase, EC 1.1.1.193
   5-Amino-6-(5-phosphoribosylamino)uracil + proton + Nicotinamide adenine dinucleotide phosphate - reduced -> 5-Amino-6-(5-phosphoribitylamino)uracil + Nicotinamide adenine dinucleotide phosphate  (cytosol)
   Genes: 765103.3.1741_2_5.peg

8. pyrimidine phosphatase, EC 3.1.3.-
   5-Amino-6-(5-phosphoribitylamino)uracil + Water -> 4-(1-D-Ribitylamino)-5-aminouracil + hydrogenphosphate  (cytosol)

9. Ferroxidase, EC 1.16.3.1
   4 Fe2+ + 4 proton + O2 -> 4 Fe3+ + 2 Water  (cytosol)
   Genes: HMPREF9601_RS10045

10. GTP cyclohydrolase II, EC 3.5.4.25
   GTP + 3 Water -> 2,5-Diamino-6-hydroxy-4-(5-phosphoribosylamino)-pyrimidine + Formate + 2 proton + Diphosphate  (cytosol)
   Genes: 765103.3.1739_6.peg

11. diaminohydroxyphosphoribosylaminopyrimidine deaminase, EC 3.5.4.26
   2,5-Diamino-6-hydroxy-4-(5-phosphoribosylamino)-pyrimidine + Water + proton -> 5-Amino-6-(5-phosphoribosylamino)uracil + Ammonium  (cytosol)
   Genes: HMPREF9601_RS03285 and (HMPREF9601_RS03285 or WP_002530733.1)

12. GTP diphosphokinase, EC 2.7.6.5
   ATP + GTP -> AMP + Guanosine 3-diphosphate 5-triphosphate + proton  (cytosol)
   Genes: HMPREF9601_RS01480 or WP_002517766.1

13. 5-Nucleotidase (dTMP), EC 3.1.3.35, 3.1.3.5, 3.1.3.89
   Water + NMN -> hydrogenphosphate + N-Ribosylnicotinamide  (cytosol)
   Genes: HMPREF9601_RS11955 or WP_002530739.1

Genes: 765103.3.1741_2_5.peg, 765103.3.1739_6.peg, HMPREF9601_RS03285, WP_002530733.1, HMPREF9601_RS10045, 765103.3.1172_17_19.peg, HMPREF9601_RS01480, WP_002517766.1, HMPREF9601_RS11955, WP_002530739.1, 765103.3.1738_8.peg, 765103.3.1740_10.peg

Subsystem: Vitamin B2 metabolism